AGORA2 Staphylococcus aureus subsp aureus VRS11a: Butanoate metabolism
Organism: Staphylococcus aureus subsp aureus VRS11a
5 reactions and 5 genes.

1. acetolactate decarboxylase (ACLDC), EC 4.1.1.5
   (S)-2-Acetolactate + H+ => (R)-Acetoin + CO2  (cytosol)
   Genes: MQU_RS18205 or MQU_RS16280

2. acetoin dehydrogenase complex (ACTNDH), EC 2.3.1.190
   (R)-Acetoin + CoA + NAD+ <=> Acetaldehyde + Acetyl-CoA + H+ + NADH  (cytosol)

3. R R butanediol dehydrogenase (BTDD_RR), EC 1.1.1.4
   R R 2 3 Butanediol + NAD+ <=> (R)-Acetoin + H+ + NADH  (cytosol)
   Genes: MQU_RS06170

4. acyl-CoA dehydrogenase (butanoyl-CoA) (ACOAD1), EC 1.3.8.1
   crotonoyl-CoA(4-) + H+ + NADH <=> Butanoyl-CoA + NAD+  (cytosol)
   Genes: MQU_RS06410 or MQU_RS16650

5. acyl-CoA dehydrogenase (hexanoyl-CoA) (ACOAD2), EC 1.3.8.1
   H+ + trans-Hex-2-enoyl-CoA + NADH <=> Hexanoyl-CoA (n-C6:0CoA) + NAD+  (cytosol)
   Genes: MQU_RS06410 or MQU_RS16650

Genes: MQU_RS18205, MQU_RS16280, MQU_RS06410, MQU_RS16650, MQU_RS06170